m.smithii (franciscozorrilla/Chalmers-iGEM2018): Valine, leucine and isoleucine biosynthesis
Organism: an organism or community that the file does not name
6 reactions.
The model file names no subsystems; reactions are grouped by the subsystem or pathway that their identifiers have in BiGG, VMH, KEGG or MetaCyc, so a group may be only a fragment of its pathway.

1. Spontaneous Rxn
   4-Methyl-2-oxopentanoate + CO2 <=> 3-Carboxy-4-methyl-2-oxopentanoate  (c_msi)

2. 3-Isopropylmalate hydro-lyase
   3-Carboxy-2-hydroxy-4-methylpentanoate <=> 2-Isopropylmaleate + H2O  (c_msi)

3. R 2 Methylmalate hydro lyase
   2-Methylmaleate + H2O <=> (R)-2-Methylmalate  (c_msi)

4. 3-isopropylmalate
   2-Methylmaleate + H2O <=> D-erythro-3-Methylmalate  (c_msi)

5. (2R,3S)-3-methylmalate:NAD+ oxidoreductase
   2-Oxobutanoate + CO2 + H+ + NADH <=> NAD+ + D-erythro-3-Methylmalate  (c_msi)

6. D-citramalate synthase
   Acetyl-CoA + H2O + Pyruvate => (R)-2-Methylmalate + CoA  (c_msi)